One subsystem of AGORA2 Cronobacter sakazakii 2151, a genome-scale metabolic model of Cronobacter sakazakii 2151, version 2.01: 23 reactions and 19 genes.

1. Carbamoyl-Phosphate Synthase (Glutamine-Hydrolysing), EC 6.3.5.5
   2 ATP + L-glutamine + H2O + Bicarbonate → 2 ADP + Carbamoyl phosphate + L-glutamate + 2 H+ + phosphate  (cytosol)
   Genes: 1159489.3.1099_4.peg or 1159489.3.1100_1.peg

2. aspartate carbamoyltransferase, EC 2.1.3.2
   L-aspartate + Carbamoyl phosphate → N-Carbamoyl-L-aspartate + H+ + phosphate  (cytosol)
   Genes: 1159489.3.936_5.peg

3. Dihydroorotase, EC 3.5.2.3
   (S)-dihydroorotate + H2O ⇌ N-Carbamoyl-L-aspartate + H+  (cytosol)
   Genes: 1159489.3.1937_6.peg

4. CTP Synthase (Glutamine), EC 6.3.4.2
   ATP + L-glutamine + H2O + UTP → ADP + CTP + L-glutamate + 2 H+ + phosphate  (cytosol)
   Genes: 1159489.3.2076_19.peg or 1159489.3.3529_19.peg

5. dihydoorotic acid dehydrogenase (quinone8), EC 1.3.5.2
   (S)-dihydroorotate + Ubiquinone-8 → Orotate + Ubiquinol-8  (cytosol)
   Genes: 1159489.3.1862_7.peg

6. Orotidine-5-phosphate pyrophosphate phosphoribosyltransferase, EC 2.4.2.10
   Orotate + 5-Phospho-alpha-D-ribose 1-diphosphate → Orotidine 5-phosphate + Diphosphate  (cytosol)
   Genes: 1159489.3.400_13.peg

7. Orotidine-5-Phosphate Decarboxylase, EC 4.1.1.23
   H+ + Orotidine 5-phosphate → CO2 + UMP  (cytosol)
   Genes: 1159489.3.2580_14.peg

8. dihydroorotic acid (menaquinone-8), EC 1.3.5.2
   (S)-dihydroorotate + Menaquinone 8 → Menaquinol 8 + Orotate  (cytosol)
   Genes: 1159489.3.1862_7.peg

9. Uridine Kinase (ATP:Uridine), EC 2.7.1.213, 2.7.1.48
   ATP + Uridine → ADP + H+ + UMP  (cytosol)
   Genes: UOI_RS0114750 or udk [WP_004386755.1]

10. cytidine kinase (dCTP:Cytidine), EC 2.7.1.48
   Cytidine + dCTP → CMP + dCDP + H+  (cytosol)
   Genes: UOI_RS0114750

11. cytidine kinase (dUTP:Cytidine), EC 2.7.1.48
   Cytidine + dUTP → CMP + dUDP + H+  (cytosol)
   Genes: UOI_RS0114750

12. cytidine kinase (dATP:Cytidine), EC 2.7.1.48
   Cytidine + dATP → CMP + dADP + H+  (cytosol)
   Genes: UOI_RS0114750

13. cytidine kinase (dGTP:Cytidine), EC 2.7.1.48
   Cytidine + dGTP → CMP + dGDP + H+  (cytosol)
   Genes: UOI_RS0114750

14. cytidine kinase (dTTP:Cytidine), EC 2.7.1.48
   Cytidine + dTTP → CMP + dTDP + H+  (cytosol)
   Genes: UOI_RS0114750

15. uridine kinase (GTP:Uridine), EC 2.7.1.48
   GTP + Uridine → GDP + H+ + UMP  (cytosol)
   Genes: UOI_RS0114750 or udk [WP_004386755.1]

16. uridine kinase (ITP:Uridine), EC 2.7.1.48
   ITP(3-) + Uridine → H+ + IDP(3-) + UMP  (cytosol)
   Genes: UOI_RS0114750 or udk [WP_004386755.1]

17. uridine kinase (UTP:Uridine), EC 2.7.1.48
   Uridine + UTP → H+ + UDP + UMP  (cytosol)
   Genes: UOI_RS0114750

18. uridine kinase (dCTP:Uridine), EC 2.7.1.48
   dCTP + Uridine → dCDP + H+ + UMP  (cytosol)
   Genes: UOI_RS0114750

19. uridine kinase (dUTP:Uridine), EC 2.7.1.48
   dUTP + Uridine → dUDP + H+ + UMP  (cytosol)
   Genes: UOI_RS0114750

20. uridine kinase (dATP:Uridine), EC 2.7.1.48
   dATP + Uridine → dADP + H+ + UMP  (cytosol)
   Genes: UOI_RS0114750

21. uridine kinase (dGTP:Uridine), EC 2.7.1.48
   dGTP + Uridine → dGDP + H+ + UMP  (cytosol)
   Genes: UOI_RS0114750

22. uridine kinase (dTTP:Uridine), EC 2.7.1.48
   dTTP + Uridine → dTDP + H+ + UMP  (cytosol)
   Genes: UOI_RS0114750

23. yUMP synthetase, EC 4.2.1.70
   alpha-D-Ribose 5-phosphate + uracil ⇌ H2O + Pseudouridine 5-phosphate  (cytosol)
   Genes: (UOI_RS0104415 and UOI_RS0115705) or (UOI_RS0112890 and UOI_RS0105655 and UOI_RS0109815 and UOI_RS0110055 and UOI_RS0115235 and UOI_RS0116815)

Genes: 1159489.3.936_5.peg, 1159489.3.1099_4.peg, 1159489.3.1100_1.peg, 1159489.3.2076_19.peg, 1159489.3.3529_19.peg, 1159489.3.1862_7.peg, 1159489.3.1937_6.peg, 1159489.3.2580_14.peg, 1159489.3.400_13.peg, UOI_RS0114750, udk, UOI_RS0104415, UOI_RS0115705, UOI_RS0112890, UOI_RS0105655, UOI_RS0109815, UOI_RS0110055, UOI_RS0115235, UOI_RS0116815

Subsystem: Pyrimidine synthesis